Lipopolysaccharide biosynthesis in Leptospira borgpetersenii serovar Hardjo-bovis (strain JB197)
Subsystem of Path2Models BMID000000140308, a genome-scale metabolic model of Leptospira borgpetersenii serovar Hardjo-bovis (strain JB197). It holds 13 reactions and 13 genes.
The model assigns no subsystems; reactions are grouped by the KEGG pathway of their KEGG reaction, so a group may be only a fragment of its pathway. Arrows are two-way because the pipeline did not curate directions.

reaction | equation | compartment | EC | gene rule | PMID
MNXR4759_i: D-glycero-beta-D-manno-heptose-7-phosphate aldose-ketose-isomerase | sedoheptulose 7-phosphate(2-) ⇌ D-glycero-beta-D-manno-heptose 7-phosphate | intracellular | 5.3.1.28 | LBJ_1916 | -
MNXR37169_i: R05146 | (KDO)2-(lauroyl)-lipid IVA + holo-[acyl-carrier protein] ⇌ a dodecanoyl-[acp] + (KDO)2-lipid IVA | intracellular | 2.3.1.- | LBJ_0231 | -
MNXR3620_i: CMP-3-deoxy-D-manno-oct-2-ulosonate:(KDO)-lipid IVA 3-deoxy-D-manno-oct-2-ulosonate transferase | H(+) + CMP + (KDO)2-lipid IVA ⇌ (KDO)-lipid IVA + CMP-3-deoxy-D-manno-octulosonate | intracellular | 2.4.99.13 | LBJ_0976 | -
MNXR3174_i: CTP:3-deoxy-D-manno-octulosonate cytidylyltransferase | H(+) + diphosphate(3-) + CMP-3-deoxy-D-manno-octulosonate ⇌ CTP(3-) + 3-deoxy-D-manno-octulosonate | intracellular | 2.7.7.38 | LBJ_0338 or LBJ_1144 | -
MNXR3619_i: CMP-3-deoxy-D-manno-oct-2-ulosonate:lipid IVA 3-deoxy-D-manno-oct-2-ulosonate transferase | H(+) + (KDO)-lipid IVA + CMP ⇌ lipid IVA(4-) + CMP-3-deoxy-D-manno-octulosonate | intracellular | 2.4.99.12 | LBJ_0976 | -
MNXR5010_i: ATP:2,3,2',3'-tetrakis(3-hydroxytetradecanoyl)-D-glucosaminyl-beta-D-1,6-glucosaminyl-alpha-phosphate 4-O'-phosphotransferase | H(+) + lipid IVA(4-) + ADP ⇌ lipid A disaccharide + ATP | intracellular | 2.7.1.130 | LBJ_2673 | -
MNXR55674_i: UDP-2,3-bis(3-hydroxytetradecanoyl)glucosamine:2,3-bis-(3-hydroxytetradecanoyl)-alpha-D-glucosaminyl-1-phosphate 2,3-bis(3-hydroxytetradecanoyl)-glucosaminyltransferase | H(+) + lipid A disaccharide + UDP ⇌ UDP-2,3-bis(3-hydroxytetradecanoyl)-D-glucosamine(2-) + lipid X(2-) | intracellular | 2.4.1.182 | LBJ_2279 | -
MNXR36061_i: (3R)-3-hydroxymyristoyl-[acyl-carrier protein]:UDP-3-O-[(3R)-3-hydroxymyristoyl]-alpha-D-glucosamine N-acetyltransferase | UDP-2,3-bis(3-hydroxytetradecanoyl)-D-glucosamine(2-) + holo-[acyl-carrier protein] ⇌ (3R)-3-Hydroxytetradecanoyl-[acyl-carrier protein] + UDP-3-O-[(3R)-3-hydroxytetradecanoyl]-D-glucosamine(1-) | intracellular | 2.3.1.191 | LBJ_0445 or LBJ_2996 | -
MNXR36064_i: (R)-3-Hydroxytetradecanoly-[acyl-carrier-protein]:UDP-N-acetyl-glucosamine 3-O-(3-hydroxytetradecanoyl)transferase | UDP-3-O-[(3R)-3-hydroxytetradecanoyl]-N-acetyl-alpha-D-glucosamine + holo-[acyl-carrier protein] ⇌ (3R)-3-Hydroxytetradecanoyl-[acyl-carrier protein] + UDP-N-acetyl-alpha-D-glucosamine(2-) | intracellular | 2.3.1.129 | LBJ_0408 | -
MNXR56025_i: UDP-3-O-[(3R)-3-hydroxymyristoyl]-N-acetylglucosamine amidohydrolase | H2O + UDP-3-O-[(3R)-3-hydroxytetradecanoyl]-N-acetyl-alpha-D-glucosamine ⇌ UDP-3-O-[(3R)-3-hydroxytetradecanoyl]-D-glucosamine(1-) + acetate | intracellular | 3.5.1.108 | LBJ_1315 | -
MNXR55011_i: ADP-D-glycero-D-manno-heptose 6-epimerase | ADP-D-glycero-D-manno-heptose(2-) ⇌ ADP-L-glycero-beta-D-manno-heptose | intracellular | 5.1.3.20 | LBJ_1298 | -
MNXR3176_i: phosphoenolpyruvate:D-arabinose-5-phosphate C-(1-carboxyvinyl)transferase (phosphate-hydrolysing, 2-carboxy-2-oxoethyl-forming) | D-arabinose 5-phosphate + H2O + phosphoenolpyruvate ⇌ 8-phosphonato-3-deoxy-D-manno-oct-2-ulosonate(3-) + phosphate | intracellular | 2.5.1.55, 4.1.2.16 | LBJ_1450 | -
MNXR19003_i: D-glycero-alpha-D-manno-heptose 7-phosphate aldose-ketose-isomerase | sedoheptulose 7-phosphate(2-) ⇌ D-glycero-alpha-D-manno-heptose 7-phosphate | intracellular | 5.3.1.28 | LBJ_1916 | -